Pathway: Biosynthesis of cofactors - Rhodococcus sp. WMMA185 (part 2 of 2)
KEGG pathway rhw01240
Organism: Rhodococcus sp. WMMA185 (Prokaryotes > Bacteria > Actinomycetota > Rhodococcus)
The steps and any description are KEGG's general ones. This genome's genes are matched to them by orthology.

Menaquinone biosynthesis, chorismate (+ polyprenyl-PP) => menaquinol (module M00116, partly present)
(9) Demethylmenaquinol => Menaquinol. Demethylmenaquinol + S-Adenosyl-L-methionine <=> Menaquinol + S-Adenosyl-L-homocysteine (R09736, EC 2.1.1.163). Catalysed by demethylmenaquinone methyltransferase / 2-methoxy-6-polyprenyl-1,4-benzoquinol methylase: BFN03_12395.

Heme biosynthesis, plants and bacteria, glutamate => heme (module M00121, partly present)
(1) L-Glutamate => L-Glutamyl-tRNA(Glu). tRNA(Glu) + L-Glutamate + ATP <=> L-Glutamyl-tRNA(Glu) + Diphosphate + AMP (R05578, EC 6.1.1.17). Catalysed by glutamyl-tRNA synthetase: BFN03_05380, BFN03_16600.
(2) L-Glutamyl-tRNA(Glu) => (S)-4-Amino-5-oxopentanoate. Reaction R04109 (BFN03_12655), as in step 1 of module M00846.
(3) (S)-4-Amino-5-oxopentanoate => 5-Aminolevulinate. Reaction R02272 (BFN03_12590), as in step 2 of module M00846.
(4) 5-Aminolevulinate => Porphobilinogen. Reaction R00036 (BFN03_12640), as in step 3 of module M00846.
(5) Porphobilinogen => Hydroxymethylbilane. Reaction R00084 (BFN03_12650), as in step 4 of module M00846.
(6) Hydroxymethylbilane => Uroporphyrinogen III. Reaction R03165 (BFN03_02595, BFN03_12645), as in step 5 of module M00846.
(7) Uroporphyrinogen III => Coproporphyrinogen III. Uroporphyrinogen III <=> Coproporphyrinogen III + 4 CO2 (R03197, EC 4.1.1.37). Catalysed by uroporphyrinogen decarboxylase: BFN03_06605.
(8) Coproporphyrinogen III => Protoporphyrinogen IX. Reaction R03220 or R06895. No gene is listed for this step.
(9) Protoporphyrinogen IX => Protoporphyrin. Reaction R03222 or R09489 or R12605. No gene is listed for this step.
(10) Protoporphyrin => Heme. Reaction R00310. No gene is listed for this step.

De novo pyrimidine biosynthesis, glutamine (+ PRPP) => UMP (module M00051, partly present)
(1) L-Glutamine => Carbamoyl phosphate. 2 ATP + L-Glutamine + HCO3- + H2O <=> 2 ADP + Orthophosphate + L-Glutamate + Carbamoyl phosphate (R00575, EC 6.3.5.5). Catalysed by carbamoyl-phosphate synthase large subunit: BFN03_07325; carbamoyl-phosphate synthase small subunit: BFN03_07320.
(2) Carbamoyl phosphate => N-Carbamoyl-L-aspartate. Carbamoyl phosphate + L-Aspartate <=> Orthophosphate + N-Carbamoyl-L-aspartate (R01397, EC 2.1.3.2). Catalysed by aspartate carbamoyltransferase catalytic subunit: BFN03_07305.
(3) N-Carbamoyl-L-aspartate => (S)-Dihydroorotate. (S)-Dihydroorotate + H2O <=> N-Carbamoyl-L-aspartate (R01993, EC 3.5.2.3). Catalysed by dihydroorotase: pyrC (BFN03_07310).
(4) (S)-Dihydroorotate => Orotate. (S)-Dihydroorotate + Quinone <=> Orotate + Hydroquinone (R01868, EC 1.3.5.2). Catalysed by dihydroorotate dehydrogenase: BFN03_08545.
(5) Orotate + 5-Phospho-alpha-D-ribose 1-diphosphate => Orotidine 5'-phosphate. Orotidine 5'-phosphate + Diphosphate <=> Orotate + 5-Phospho-alpha-D-ribose 1-diphosphate (R01870, EC 2.4.2.10). Catalysed by orotate phosphoribosyltransferase: BFN03_01300.
(6) Orotidine 5'-phosphate => UMP. Orotidine 5'-phosphate <=> UMP + CO2 (R00965, EC 4.1.1.23). Catalysed by orotidine-5'-phosphate decarboxylase: BFN03_07330.

NAD biosynthesis, tryptophan => quinolinate => NAD (module M00912, partly present)
(1) L-Tryptophan => L-Formylkynurenine. L-Tryptophan + Oxygen <=> L-Formylkynurenine (R00678, EC 1.13.11.11). Catalysed by tryptophan 2,3-dioxygenase: BFN03_11940.
(2) L-Formylkynurenine => L-Kynurenine. Reaction R01959. No gene is listed for this step.
(3) L-Kynurenine => 3-Hydroxy-L-kynurenine. Reaction R01960. No gene is listed for this step.
(4) 3-Hydroxy-L-kynurenine => 3-Hydroxyanthranilate. 3-Hydroxy-L-kynurenine + H2O <=> 3-Hydroxyanthranilate + L-Alanine (R02668, EC 3.7.1.3). Catalysed by kynureninase: BFN03_11935.
(5) 3-Hydroxyanthranilate => 2-Amino-3-carboxymuconate semialdehyde. Reaction R02665. No gene is listed for this step.
(6) 2-Amino-3-carboxymuconate semialdehyde => Quinolinate. Quinolinate + H2O <=> 2-Amino-3-carboxymuconate semialdehyde (R04293). Non-enzymatic.
(7) Quinolinate => Nicotinate D-ribonucleotide. Reaction R03348 (BFN03_09245), as in step 3 of module M00115.
(8) Nicotinate D-ribonucleotide => Deamino-NAD+. Reaction R03005 (BFN03_10540), as in step 4 of module M00115.
(9) Deamino-NAD+ => NAD+. Reaction R00189 (BFN03_05050), as in step 5 of module M00115.

Thiamine biosynthesis, prokaryotes, AIR (+ DXP/glycine) => TMP/TPP (module M00895, partly present)
(1) Sulfur-carrier protein => Adenylyl-[sulfur-carrier protein]. Reaction R07459. No gene is listed for this step.
(2) Adenylyl-[sulfur-carrier protein] => Thiocarboxy-[sulfur-carrier protein]. Reaction R07461. No gene is listed for this step.
(3) New starting compound: Glycine => Iminoglycine. Glycine + Oxygen <=> Iminoglycine + Hydrogen peroxide (R07463, EC 1.4.3.19). Catalysed by glycine oxidase: BFN03_13240.
(4) 1-Deoxy-D-xylulose 5-phosphate + Iminoglycine + Thiocarboxy-[sulfur-carrier protein] => 2-[(2R,5Z)-2-Carboxy-4-methylthiazol-5(2H)-ylidene]ethyl phosphate. 1-Deoxy-D-xylulose 5-phosphate + Iminoglycine + Thiocarboxy-[sulfur-carrier protein] <=> 2-[(2R,5Z)-2-Carboxy-4-methylthiazol-5(2H)-ylidene]ethyl phosphate + Sulfur-carrier protein + 2 H2O (R10247, EC 2.8.1.10). Catalysed by thiazole synthase: thiG (BFN03_13230).
(5) 2-[(2R,5Z)-2-Carboxy-4-methylthiazol-5(2H)-ylidene]ethyl phosphate => 2-(2-Carboxy-4-methylthiazol-5-yl)ethyl phosphate. Reaction R09977. No gene is listed for this step.
(6) New starting compound: Aminoimidazole ribotide => 4-Amino-2-methyl-5-(phosphooxymethyl)pyrimidine. Reaction R03472. No gene is listed for this step.
(7) 4-Amino-2-methyl-5-(phosphooxymethyl)pyrimidine => 4-Amino-5-hydroxymethyl-2-methylpyrimidine diphosphate. ATP + 4-Amino-2-methyl-5-(phosphooxymethyl)pyrimidine <=> ADP + 4-Amino-5-hydroxymethyl-2-methylpyrimidine diphosphate (R04509, EC 2.7.4.7). Catalysed by hydroxymethylpyrimidine/phosphomethylpyrimidine kinase: BFN03_13210.
(8) 4-Amino-5-hydroxymethyl-2-methylpyrimidine diphosphate + 2-(2-Carboxy-4-methylthiazol-5-yl)ethyl phosphate => Thiamin monophosphate. 4-Amino-5-hydroxymethyl-2-methylpyrimidine diphosphate + 2-(2-Carboxy-4-methylthiazol-5-yl)ethyl phosphate <=> Thiamin monophosphate + Diphosphate + CO2 (R10712, EC 2.5.1.3). Catalysed by thiamine-phosphate pyrophosphorylase: BFN03_13245.
(9) Thiamin monophosphate => Thiamin diphosphate. ATP + Thiamin monophosphate <=> ADP + Thiamin diphosphate (R00617, EC 2.7.4.16). Catalysed by thiamine-monophosphate kinase: BFN03_05460.

Molybdenum cofactor biosynthesis, GTP => molybdenum cofactor (module M00880, partly present)
(1) GTP => (8S)-3',8-Cyclo-7,8-dihydroguanosine 5'-triphosphate. GTP + S-Adenosyl-L-methionine + Reduced acceptor <=> (8S)-3',8-Cyclo-7,8-dihydroguanosine 5'-triphosphate + 5'-Deoxyadenosine + L-Methionine + Acceptor (R09394, EC 4.1.99.22). Catalysed by GTP 3',8-cyclase: BFN03_05035.
(2) (8S)-3',8-Cyclo-7,8-dihydroguanosine 5'-triphosphate => Precursor Z. (8S)-3',8-Cyclo-7,8-dihydroguanosine 5'-triphosphate + H2O <=> Precursor Z + Diphosphate (R11372, EC 4.6.1.17). Catalysed by cyclic pyranopterin monophosphate synthase: BFN03_05025.
(3) Precursor Z => Molybdopterin. Precursor Z + 2 Thiocarboxy-[sulfur-carrier protein] <=> Molybdopterin + 2 Sulfur-carrier protein (R09395, EC 2.8.1.12). Catalysed by molybdopterin synthase catalytic subunit: BFN03_05020.
(4) Molybdopterin => Adenylated molybdopterin. Reaction R09726. No gene is listed for this step.
(5) Adenylated molybdopterin => Molybdoenzyme molybdenum cofactor. Adenylated molybdopterin + Molybdate <=> Molybdoenzyme molybdenum cofactor + AMP + H2O (R09735, EC 2.10.1.1). Catalysed by molybdopterin molybdotransferase: BFN03_01620, BFN03_05030.

Adenine ribonucleotide biosynthesis, IMP => ADP,ATP (module M00049, partly present)
(1) IMP => N6-(1,2-Dicarboxyethyl)-AMP. GTP + IMP + L-Aspartate <=> GDP + Orthophosphate + N6-(1,2-Dicarboxyethyl)-AMP (R01135, EC 6.3.4.4). Catalysed by adenylosuccinate synthase: BFN03_01405.
(2) N6-(1,2-Dicarboxyethyl)-AMP => AMP. N6-(1,2-Dicarboxyethyl)-AMP <=> Fumarate + AMP (R01083, EC 4.3.2.2). Catalysed by adenylosuccinate lyase: BFN03_14445.
(3) AMP => ADP. Reaction R00127 or R00333. No gene is listed for this step.
(4) ADP => ATP. ATP + NDP <=> ADP + Nucleoside triphosphate (R00331, EC 2.7.4.6). Catalysed by nucleoside-diphosphate kinase: BFN03_10615.

C1-unit interconversion, prokaryotes (module M00140, partly present)
(1) Tetrahydrofolate => 5,10-Methylenetetrahydrofolate. 5,10-Methylenetetrahydrofolate + Glycine + H2O <=> Tetrahydrofolate + L-Serine (R00945, EC 2.1.2.1). Catalysed by glycine hydroxymethyltransferase: BFN03_02190.
(2) 5,10-Methylenetetrahydrofolate <=> 5,10-Methenyltetrahydrofolate. 5,10-Methylenetetrahydrofolate + NADP+ <=> 5,10-Methenyltetrahydrofolate + NADPH (R01220, EC 1.5.1.5). Catalysed by methylenetetrahydrofolate dehydrogenase (NADP+) / methenyltetrahydrofolate cyclohydrolase: BFN03_03975.
(3) 5,10-Methenyltetrahydrofolate <=> 10-Formyltetrahydrofolate. 5,10-Methenyltetrahydrofolate + H2O <=> 10-Formyltetrahydrofolate + H+ (R01655, EC 3.5.4.9). Catalysed by methylenetetrahydrofolate dehydrogenase (NADP+) / methenyltetrahydrofolate cyclohydrolase: BFN03_03975.
(4) 10-Formyltetrahydrofolate => Tetrahydrofolate. Reaction R00943. No gene is listed for this step.

Further reactions
* Cobalt-sirohydrochlorin => Cobalt-factor III. Cobalt-sirohydrochlorin + S-Adenosyl-L-methionine <=> Cobalt-factor III + S-Adenosyl-L-homocysteine (R05808, EC 2.1.1.151). Catalysed by precorrin-2 C20-methyltransferase / precorrin-3B C17-methyltransferase: BFN03_08215.
* Cobalt-precorrin 4 => Cobalt-precorrin 5A. Cobalt-precorrin 4 + S-Adenosyl-L-methionine <=> Cobalt-precorrin 5A + S-Adenosyl-L-homocysteine (R05810, EC 2.1.1.271). Catalysed by precorrin-4/cobalt-precorrin-4 C11-methyltransferase: BFN03_08255.
* Cobalt-precorrin 5A => Cobalt-precorrin 5B. Cobalt-precorrin 5A + H2O <=> Cobalt-precorrin 5B + Acetaldehyde (R07772, EC 3.7.1.12). Catalysed by cobalt-precorrin 5A hydrolase: BFN03_05920.
* Cobalt-precorrin 6 => Cobalt-dihydro-precorrin 6. Cobalt-precorrin 6 + NADH + H+ <=> Cobalt-dihydro-precorrin 6 + NAD+ (R05812, EC 1.3.1.106). Catalysed by precorrin-6A/cobalt-precorrin-6A reductase: BFN03_08250.
* Cobalt-dihydro-precorrin 6 => Cobalt-precorrin 7. Cobalt-dihydro-precorrin 6 + S-Adenosyl-L-methionine <=> Cobalt-precorrin 7 + S-Adenosyl-L-homocysteine + CO2 (R07774, EC 2.1.1.196). Catalysed by precorrin-6B C5,15-methyltransferase / cobalt-precorrin-6B C5,C15-methyltransferase: BFN03_08260.
* Cobalt-precorrin 7 => Cobalt-precorrin 8. Cobalt-precorrin 7 + S-Adenosyl-L-methionine <=> Cobalt-precorrin 8 + S-Adenosyl-L-homocysteine (R07775, EC 2.1.1.289). Catalysed by precorrin-6B C5,15-methyltransferase / cobalt-precorrin-6B C5,C15-methyltransferase: BFN03_08260.
* Cobalt-precorrin 8 <=> Cobyrinate (R05814, EC 5.4.99.60). Catalysed by precorrin-8X/cobalt-precorrin-8 methylmutase: cobH.
* Cobyrinate => Cob(II)yrinate a,c diamide. Cobyrinate + 2 L-Glutamine + 2 ATP + 2 H2O <=> Cob(II)yrinate a,c diamide + 2 L-Glutamate + 2 ADP + 2 Orthophosphate (R05815, EC 6.3.5.11). Catalysed by cobyrinic acid a,c-diamide synthase: BFN03_05915.
* 3-Ketoglutaryl-[acp] methyl ester => 3-Hydroxyglutaryl-[acp] methyl ester. 3-Ketoglutaryl-[acp] methyl ester + NADPH + H+ <=> 3-Hydroxyglutaryl-[acp] methyl ester + NADP+ (R10116, EC 1.1.1.100). Catalysed by 3-oxoacyl-[acyl-carrier protein] reductase: BFN03_00800, BFN03_07155, BFN03_11325, BFN03_14050, BFN03_14930, BFN03_15050.
* 3-Ketopimeloyl-[acp] methyl ester => 3-Hydroxypimeloyl-[acp] methyl ester. 3-Ketopimeloyl-[acp] methyl ester + NADPH + H+ <=> 3-Hydroxypimeloyl-[acp] methyl ester + NADP+ (R10120, EC 1.1.1.100). Catalysed by 3-oxoacyl-[acyl-carrier protein] reductase: BFN03_00800, BFN03_07155, BFN03_11325, BFN03_14050, BFN03_14930, BFN03_15050.
* 2-Polyprenyl-6-hydroxyphenol => 2-Polyprenyl-6-methoxyphenol. 2-Polyprenyl-6-hydroxyphenol + S-Adenosyl-L-methionine <=> 2-Polyprenyl-6-methoxyphenol + S-Adenosyl-L-homocysteine (R08769, EC 2.1.1.222). Catalysed by 2-polyprenyl-6-hydroxyphenyl methylase / 3-demethylubiquinone-9 3-methyltransferase: BFN03_00525.
* 2-Methoxy-6-all-trans-polyprenyl-1,4-benzoquinol => 5-Methoxy-2-methyl-3-(all-trans-polyprenyl)benzene-1,4-diol. S-Adenosyl-L-methionine + 2-Methoxy-6-all-trans-polyprenyl-1,4-benzoquinol <=> S-Adenosyl-L-homocysteine + 5-Methoxy-2-methyl-3-(all-trans-polyprenyl)benzene-1,4-diol (R09737, EC 2.1.1.201). Catalysed by demethylmenaquinone methyltransferase / 2-methoxy-6-polyprenyl-1,4-benzoquinol methylase: BFN03_12395.
* 3-Demethylubiquinol => Ubiquinol. S-Adenosyl-L-methionine + 3-Demethylubiquinol <=> S-Adenosyl-L-homocysteine + Ubiquinol (R12657, EC 2.1.1.64). Catalysed by 2-polyprenyl-6-hydroxyphenyl methylase / 3-demethylubiquinone-9 3-methyltransferase: BFN03_00525.
* Fe-coproporphyrin III => Heme. Fe-coproporphyrin III + 2 Hydrogen peroxide <=> Heme + 2 CO2 + 4 H2O (R11522, EC 1.3.98.5). Catalysed by hydrogen peroxide-dependent heme synthase: BFN03_06615.
* D-Mannose 1-phosphate => GDP-mannose. GTP + D-Mannose 1-phosphate <=> Diphosphate + GDP-mannose (R00885, EC 2.7.7.13). Catalysed by mannose-1-phosphate guanylyltransferase: BFN03_04450.
* D-Glucose 1-phosphate => UDP-glucose. UTP + D-Glucose 1-phosphate <=> Diphosphate + UDP-glucose (R00289, EC 2.7.7.9). Catalysed by UTP--glucose-1-phosphate uridylyltransferase: BFN03_01615.
* 2-Oxo-3-hydroxy-4-phosphobutanoate <=> O-Phospho-4-hydroxy-L-threonine. O-Phospho-4-hydroxy-L-threonine + 2-Oxoglutarate <=> 2-Oxo-3-hydroxy-4-phosphobutanoate + L-Glutamate (R05085, EC 2.6.1.52). Catalysed by phosphoserine aminotransferase: BFN03_13830.
* Pyridoxine phosphate => Pyridoxal phosphate. Pyridoxine phosphate + Oxygen <=> Hydrogen peroxide + Pyridoxal phosphate (R00278, EC 1.4.3.5). Catalysed by pyridoxamine 5'-phosphate oxidase: BFN03_01815, BFN03_13820.
* (2S)-2-Phospholactate => (2S)-Lactyl-2-diphospho-5'-guanosine. (2S)-2-Phospholactate + GTP <=> (2S)-Lactyl-2-diphospho-5'-guanosine + Diphosphate (R09397, EC 2.7.7.68). Catalysed by 2-phospho-L-lactate/phosphoenolpyruvate guanylyltransferase: BFN03_05430.
* (2S)-Lactyl-2-diphospho-5'-guanosine + 7,8-Didemethyl-8-hydroxy-5-deazariboflavin => Coenzyme F420-0. 7,8-Didemethyl-8-hydroxy-5-deazariboflavin + (2S)-Lactyl-2-diphospho-5'-guanosine <=> Coenzyme F420-0 + GMP (R09398, EC 2.7.8.28). Catalysed by LPPG:FO 2-phospho-L-lactate transferase: BFN03_04465.
* 3-Aminopropanal => beta-Alanine. 3-Aminopropanal + NAD+ + H2O <=> beta-Alanine + NADH + H+ (R00904, EC 1.2.1.3). Catalysed by aldehyde dehydrogenase (NAD+): BFN03_00735, BFN03_11920.
* 8-Amino-7-(carboxyamino)nonanoate => Dethiobiotin. 8-Amino-7-(carboxyamino)nonanoate + ATP <=> Dethiobiotin + ADP + Orthophosphate (R12934, EC 6.3.3.3). Catalysed by dethiobiotin synthetase: BFN03_09335.
* L-Glutamate => gamma-L-Glutamyl-L-cysteine. ATP + L-Glutamate + L-Cysteine <=> ADP + Orthophosphate + gamma-L-Glutamyl-L-cysteine (R00894, EC 6.3.2.2). Catalysed by glutamate---cysteine ligase: BFN03_01850.
* D-Ribose 5-phosphate + D-Glyceraldehyde 3-phosphate + L-Glutamine => Pyridoxal phosphate. D-Ribose 5-phosphate + D-Glyceraldehyde 3-phosphate + L-Glutamine <=> Pyridoxal phosphate + L-Glutamate + 3 H2O + Orthophosphate (R10089, EC 4.3.3.6). Catalysed by pyridoxal 5'-phosphate synthase pdxS subunit: BFN03_06735; pyridoxal 5'-phosphate synthase pdxT subunit: BFN03_06760.
* Chorismate => 4-Amino-4-deoxychorismate. Chorismate + L-Glutamine <=> 4-Amino-4-deoxychorismate + L-Glutamate (R01716, EC 2.6.1.85). Catalysed by para-aminobenzoate synthetase component II: BFN03_17810; para-aminobenzoate synthetase: BFN03_03405.
* 4-Amino-4-deoxychorismate => 4-Aminobenzoate. 4-Amino-4-deoxychorismate <=> 4-Aminobenzoate + Pyruvate (R05553, EC 4.1.3.38). Catalysed by 4-amino-4-deoxychorismate lyase: BFN03_14260.
* Phylloquinone => Phylloquinol. Phylloquinone + NADH + H+ <=> Phylloquinol + NAD+ (R03816, EC 1.6.5.2). Catalysed by NAD(P)H dehydrogenase (quinone): BFN03_17620.
* Heme => Heme O. Heme + H2O + trans,trans-Farnesyl diphosphate <=> Heme O + Diphosphate (R07411, EC 2.5.1.141). Catalysed by heme o synthase: BFN03_07500.
* Heme O => Heme A. Heme O + H2O + 2 Acceptor <=> Heme A + 2 Reduced acceptor (R07412, EC 1.17.99.9). Catalysed by heme a synthase: BFN03_07515.
* GTP => 7,8-Dihydroneopterin 3'-triphosphate. GTP + H2O <=> 7,8-Dihydroneopterin 3'-triphosphate + Formate (R00424, EC 3.5.4.16). Catalysed by GTP cyclohydrolase IA: BFN03_15675.
* 4-Methyl-5-(2-phosphooxyethyl)thiazole + 4-Amino-5-hydroxymethyl-2-methylpyrimidine diphosphate => Thiamin monophosphate. 4-Amino-5-hydroxymethyl-2-methylpyrimidine diphosphate + 4-Methyl-5-(2-phosphooxyethyl)thiazole <=> Diphosphate + Thiamin monophosphate (R03223, EC 2.5.1.3). Catalysed by thiamine-phosphate pyrophosphorylase: BFN03_13245.
* Menaquinone => Menaquinol. Menaquinone + H+ + NADH <=> Menaquinol + NAD+ (R02964, EC 1.6.5.2). Catalysed by NAD(P)H dehydrogenase (quinone): BFN03_17620.
* NAD+ => NADP+. ATP + NAD+ <=> ADP + NADP+ (R00104, EC 2.7.1.23). Catalysed by NAD+ kinase: BFN03_08765.
* Dihydrofolate <=> Folate. Dihydrofolate + NAD+ <=> Folate + NADH + H+ (R02235, EC 1.5.1.3). Catalysed by dihydrofolate reductase: BFN03_13480.
* Folate => Tetrahydrofolate. Tetrahydrofolate + 2 NAD+ <=> Folate + 2 NADH + 2 H+ (R00937, EC 1.5.1.3). Catalysed by dihydrofolate reductase: BFN03_13480.
* Tetrahydrofolate <=> THF-L-glutamate. ATP + Tetrahydrofolate + L-Glutamate <=> ADP + Orthophosphate + THF-L-glutamate (R00942, EC 6.3.2.17). Catalysed by dihydrofolate synthase / folylpolyglutamate synthase: BFN03_10625.
* Folate => Tetrahydrofolate. Tetrahydrofolate + 2 NADP+ <=> Folate + 2 NADPH + 2 H+ (R00940, EC 1.5.1.3). Catalysed by dihydrofolate reductase: BFN03_13480.
* Dihydrofolate <=> Folate. Dihydrofolate + NADP+ <=> Folate + NADPH + H+ (R02236, EC 1.5.1.3). Catalysed by dihydrofolate reductase: BFN03_13480.
* Thiamine => 5-(2-Hydroxyethyl)-4-methylthiazole + 4-Amino-5-hydroxymethyl-2-methylpyrimidine. Thiamine + H2O <=> 4-Amino-5-hydroxymethyl-2-methylpyrimidine + 5-(2-Hydroxyethyl)-4-methylthiazole + H+ (R02133, EC 3.5.99.2). Catalysed by thiaminase (transcriptional activator TenA): BFN03_11675.
* 4-Amino-5-hydroxymethyl-2-methylpyrimidine => 4-Amino-2-methyl-5-(phosphooxymethyl)pyrimidine. ATP + 4-Amino-5-hydroxymethyl-2-methylpyrimidine <=> ADP + 4-Amino-2-methyl-5-(phosphooxymethyl)pyrimidine (R03471, EC 2.7.1.49). Catalysed by hydroxymethylpyrimidine/phosphomethylpyrimidine kinase: BFN03_13210.
* Enzyme N6-(dihydrolipoyl)lysine <=> Enzyme N6-(lipoyl)lysine. Enzyme N6-(dihydrolipoyl)lysine + NAD+ <=> Enzyme N6-(lipoyl)lysine + NADH + H+ (R07618, EC 1.8.1.4). Catalysed by dihydrolipoyl dehydrogenase: BFN03_13025, BFN03_19060.
* L-Methionine => S-Adenosyl-L-methionine. Orthophosphate + Diphosphate + S-Adenosyl-L-methionine <=> ATP + L-Methionine + H2O (R00177, EC 2.5.1.6). Catalysed by S-adenosylmethionine synthetase: BFN03_07355.
* Nicotinamide => Nicotinate. Nicotinamide + H2O <=> Nicotinate + Ammonia (R01268, EC 3.5.1.19). Catalysed by nicotinamidase/pyrazinamidase: BFN03_11045.
* Nicotinate => Nicotinate D-ribonucleotide. Nicotinate D-ribonucleotide + Diphosphate + ADP + Orthophosphate <=> Nicotinate + 5-Phospho-alpha-D-ribose 1-diphosphate + ATP + H2O + H+ (R01724, EC 6.3.4.21). Catalysed by nicotinate phosphoribosyltransferase: BFN03_11040.
* Cob(I)alamin => Cobamide coenzyme. ATP + Cob(I)alamin <=> Triphosphate + Cobamide coenzyme (R01492, EC 2.5.1.17). Catalysed by cob(I)alamin adenosyltransferase: BFN03_11160; cob(I)alamin adenosyltransferase: BFN03_05910.
* 3-(4-Hydroxyphenyl)pyruvate => Homogentisate. 3-(4-Hydroxyphenyl)pyruvate + Oxygen <=> Homogentisate + CO2 (R02521, EC 1.13.11.27). Catalysed by 4-hydroxyphenylpyruvate dioxygenase: BFN03_12605, BFN03_19105.
* L-Cysteine => [Enzyme]-S-sulfanylcysteine. [Enzyme]-cysteine + L-Cysteine <=> [Enzyme]-S-sulfanylcysteine + L-Alanine (R07460, EC 2.8.1.7). Catalysed by cysteine desulfurase: BFN03_05255, BFN03_07000.
* Reduced FMN => Dimethylbenzimidazole. Reduced FMN + Oxygen <=> Dimethylbenzimidazole + D-Erythrose 4-phosphate + H2O (R09083, EC 1.13.11.79). Catalysed by 5,6-dimethylbenzimidazole synthase: BFN03_05010.
* 7,8-Dihydrobiopterin => Tetrahydrobiopterin. Tetrahydrobiopterin + NADP+ <=> 7,8-Dihydrobiopterin + NADPH + H+ (R11765, EC 1.5.1.3). Catalysed by dihydrofolate reductase: BFN03_13480.
* THF-polyglutamate <=> THF-polyglutamate. ATP + THF-polyglutamate(n) + L-Glutamate <=> ADP + Orthophosphate + THF-polyglutamate(n+1) (R04241, EC 6.3.2.17). Catalysed by dihydrofolate synthase / folylpolyglutamate synthase: BFN03_10625.

Modules complete in this genome
* Tetrahydrofolate biosynthesis, GTP => THF (M00126)
* Pyrimidine ribonucleotide biosynthesis, UMP => UDP/UTP,CDP/CTP (M00052)
* NAD biosynthesis, aspartate => quinolinate => NAD (M00115)
* Pantothenate biosynthesis, valine/L-aspartate => pantothenate (M00119)
* Coenzyme A biosynthesis, pantothenate => CoA (M00120)
* Biotin biosynthesis, pimeloyl-ACP/CoA => biotin (M00123)
* Siroheme biosynthesis, glutamyl-tRNA => siroheme (M00846)
* Lipoic acid biosynthesis, plants and bacteria, octanoyl-ACP => dihydrolipoyl-E2/H (M00881)
* Pyridoxal phosphate biosynthesis, R5P + glyceraldehyde-3P + glutamine => pyridoxal-P (M00916)
